Glycine and Serine Metabolism in an organism or community that the file does not name
Subsystem of GCF_002393265.1 (allons42/eBiota), a genome-scale metabolic model of an organism or community that the file does not name. It holds 9 reactions and 11 genes.
The model file names no subsystems; reactions are grouped by the subsystem or pathway that their identifiers have in BiGG, VMH, KEGG or MetaCyc, so a group may be only a fragment of its pathway.

reaction | equation | compartment | EC | gene rule | PMID
D-serine dehydrogenase | Nicotinamide adenine dinucleotide phosphate + D-Serine <-> 2-Aminomalonate semialdehyde + H+ + Nicotinamide adenine dinucleotide phosphate - reduced | cytosol | - | WP_096741886.1 | -
L-serine dehydrogenase | Nicotinamide adenine dinucleotide phosphate + L-Serine <-> 2-Aminomalonate semialdehyde + H+ + Nicotinamide adenine dinucleotide phosphate - reduced | cytosol | 1.1.1.276 | WP_096741886.1 | -
Glycerate kinase | ATP + (R)-Glycerate -> D-Glycerate 2-phosphate + ADP + H+ | cytosol | 2.7.1.31 | WP_096741327.1 | -
Phosphoglycerate dehydrogenase | 3-Phospho-D-glycerate + Nicotinamide adenine dinucleotide -> 3-Phosphohydroxypyruvate + H+ + Nicotinamide adenine dinucleotide - reduced | cytosol | 1.1.1.95 | WP_081117859.1 or WP_081117901.1 | -
Phosphoserine transaminase | 3-Phosphohydroxypyruvate + L-Glutamate -> 2-Oxoglutarate + O-Phospho-L-serine | cytosol | 2.6.1.52 | WP_005228215.1 | -
Phosphoserine phosphatase (L-serine) | H2O + O-Phospho-L-serine -> Phosphate + L-Serine | cytosol | 3.1.3.3 | WP_081118964.1 | -
Glycine hydroxymethyltransferase, reversible | L-Serine + 5,6,7,8-Tetrahydrofolate <-> Glycine + H2O + 5,10-Methylenetetrahydrofolate | cytosol | 2.1.2.1 | WP_008379359.1 | -
L-serine deaminase | L-Serine -> Ammonium + Pyruvate | cytosol | 4.3.1.19 | WP_096742531.1 or (WP_005229781.1 and WP_010749448.1) | -
L-threonine dehydrogenase | Nicotinamide adenine dinucleotide + L-Threonine -> L-2-Amino-3-oxobutanoate + H+ + Nicotinamide adenine dinucleotide - reduced | cytosol | 1.1.1.103 | WP_096742634.1 | -

Genes: WP_096741886.1, WP_008379359.1, WP_096741327.1, WP_081117859.1, WP_081117901.1, WP_005228215.1, WP_081118964.1, WP_096742531.1, WP_005229781.1, WP_010749448.1, WP_096742634.1